Path2Models BMID000000142836: Glyoxylate and dicarboxylate metabolism
Organism: Clostridium botulinum (strain H04402 065 / Type A5)
11 reactions and 11 genes.
The model assigns no subsystems; reactions are grouped by the KEGG pathway of their KEGG reaction, so a group may be only a fragment of its pathway. Arrows are two-way because the pipeline did not curate directions.

1. isocitrate hydro-lyase (cis-aconitate-forming), EC 4.2.1.3
   H2O + cis-aconitate(3-) <=> isocitrate(3-)  (intracellular)
   Genes: H04402_00435

2. citrate hydro-lyase (cis-aconitate-forming), EC 4.2.1.3, 4.2.1.4
   H2O + cis-aconitate(3-) <=> citrate  (intracellular)
   Genes: H04402_00435

3. Acetyl-CoA:acetyl-CoA C-acetyltransferase, EC 2.3.1.16, 2.3.1.9
   CoA + acetoacetyl-CoA(4-) <=> 2 acetyl-CoA(4-)  (intracellular)
   Genes: H04402_03288

4. L-Glutamate:ammonia ligase (ADP-forming), EC 6.3.1.2
   H(+) + L-glutamine zwitterion + ADP + phosphate <=> NH4(+) + ATP + L-glutamate  (intracellular)
   Genes: H04402_03665 or H04402_02888

5. glycine synthase, EC 1.4.4.2, 1.8.1.4, 2.1.2.10
   glycine + (6S)-5,6,7,8-tetrahydrofolate + NAD(+) <=> NADH(2-) + CO(2) + NH4(+) + (6R)-5,10-methylenetetrahydrofolate  (intracellular)
   Genes: H04402_00772 or H04402_00771

6. Oxalate carboxy-lyase, EC 4.1.1.2
   H(+) + oxalate(2-) <=> CO(2) + formate  (intracellular)
   Genes: H04402_00930

7. 5,10-Methylenetetrahydrofolate:glycine hydroxymethyltransferase, EC 2.1.2.1
   (6R)-5,10-methylenetetrahydrofolate + H2O + glycine <=> L-serine + (6S)-5,6,7,8-tetrahydrofolate  (intracellular)
   Genes: H04402_02685 or H04402_00771

8. L-Serine:glyoxylate aminotransferase, EC 2.6.1.45
   L-serine + glyoxylate <=> glycine + 3-hydroxypyruvate  (intracellular)
   Genes: H04402_02685

9. ATP:(R)-glycerate 3-phosphotransferase, EC 2.7.1.31
   H(+) + 3-phospho-D-glycerate + ADP <=> D-glycerate + ATP  (intracellular)
   Genes: H04402_02248

10. 4-hydroxy-2-oxoglutarate glyoxylate-lyase (pyruvate-forming), EC 4.1.1.3, 4.1.2.14, 4.1.3.16
   pyruvate + glyoxylate <=> 4-hydroxy-2-oxoglutarate(2-)  (intracellular)
   Genes: H04402_00283

11. (3R)-3-Hydroxybutanoyl-CoA hydro-lyase, EC 1.1.1.36, 4.2.1.55
   H2O + crotonoyl-CoA(4-) <=> (R)-3-hydroxybutanoyl-CoA(4-)  (intracellular)
   Genes: H04402_03290

Genes: H04402_00435, H04402_03288, H04402_03665, H04402_02888, H04402_02248, H04402_02685, H04402_00771, H04402_00283, H04402_00930, H04402_03290, H04402_00772